iNJ661 (mtefagh/sparseQFCA.jl): Ubiquinone Metabolism
Organism: Mycobacterium tuberculosis H37Rv
3 reactions and 1 gene.
The model file names no subsystems; reactions are grouped by the subsystem or pathway that their identifiers have in BiGG, VMH, KEGG or MetaCyc, so a group may be only a fragment of its pathway.

1. PHTHCLR2
   NADP+ + Phthiocol (reduced) ⇌ H+ + NADPH + Phthiocol (oxidized)  (cytosol)

2. PHTHCLR1
   NAD+ + Phthiocol (reduced) ⇌ H+ + NADH + Phthiocol (oxidized)  (cytosol)

3. PHTO
   O2 + Phthiocol (reduced) → Hydrogen peroxide + Phthiocol (oxidized)  (cytosol)
   Genes: sodA